Lactobacillus fermentum strain 222 (Tjmoutinho/Lactobacillus): Starch and sucrose metabolism
Organism: Limosilactobacillus fermentum
9 reactions and 10 genes.
The model file names no subsystems; reactions are grouped by the subsystem or pathway that their identifiers have in BiGG, VMH, KEGG or MetaCyc, so a group may be only a fragment of its pathway.

- Phosphate + TRHL <-> D-Glucose + beta-D-Glucose 1-phosphate in the cytosol. alpha,alpha-Trehalose:orthophosphate beta-D-glucosyltransferase (EC 2.4.1.64), encoded by 1613__SBML_DOT$SBML_DOT__peg_._103.
- Phosphate + Maltose <-> D-Glucose + beta-D-Glucose 1-phosphate in the cytosol. Maltose:phosphate 1-beta-D-glucosyltransferase (EC 2.4.1.8), encoded by 1613__SBML_DOT$SBML_DOT__peg_._103.
- H2O + Trehalose 6-phosphate <-> D-Glucose + D-glucose-6-phosphate in the cytosol. alpha,alpha-Trehalose-6-phosphate phosphoglucohydrolase (EC 3.2.1.122, 3.2.1.93), encoded by 1613__SBML_DOT$SBML_DOT__peg_._968.
- H2O + Amylotriose <-> D-Glucose + Maltose in the cytosol. Maltodextrin glucosidase (maltotriose) (EC 2.4.1.8, 3.2.1.20), encoded by 1613__SBML_DOT$SBML_DOT__peg_._1722.
- H2O + Starch <-> D-Glucose + Amylose in the cytosol. Dextrin 6-alpha-D-glucanohydrolase (EC 3.2.1.33), encoded by 1613__SBML_DOT$SBML_DOT__peg_._1118.
- H2O + Maltose -> 2 D-Glucose in the cytosol. maltose glucohydrolase (EC 3.2.1.20), encoded by 1613__SBML_DOT$SBML_DOT__peg_._1722.
- beta-D-Glucose 1-phosphate <-> beta-D-Glucose 6-phosphate in the cytosol. beta-D-Glucose 1-phosphate 1,6-phosphomutase (EC 5.4.2.6), encoded by 1613__SBML_DOT$SBML_DOT__peg_._104 or 1613__SBML_DOT$SBML_DOT__peg_._104.
- H2O + CELB -> 2 beta-D-Glucose in the cytosol. cellobiose glucohydrolase (EC 3.2.1.21), encoded by 1613__SBML_DOT$SBML_DOT__peg_._1114 or 1613__SBML_DOT$SBML_DOT__peg_._1115 or 1613__SBML_DOT$SBML_DOT__peg_._2005 or 1613__SBML_DOT$SBML_DOT__peg_._2006 or 1613__SBML_DOT$SBML_DOT__peg_._2007.
- H2O + CELB -> 2 D-Glucose in the cytosol. cellobiose glucohydrolase (EC 3.2.1.21, 3.2.1.74), encoded by 1613__SBML_DOT$SBML_DOT__peg_._1114 or 1613__SBML_DOT$SBML_DOT__peg_._1115 or 1613__SBML_DOT$SBML_DOT__peg_._2005 or 1613__SBML_DOT$SBML_DOT__peg_._2006 or 1613__SBML_DOT$SBML_DOT__peg_._2007.

Genes: 1613__SBML_DOT$SBML_DOT__peg_._1722, 1613__SBML_DOT$SBML_DOT__peg_._103, 1613__SBML_DOT$SBML_DOT__peg_._1114, 1613__SBML_DOT$SBML_DOT__peg_._1115, 1613__SBML_DOT$SBML_DOT__peg_._2005, 1613__SBML_DOT$SBML_DOT__peg_._2006, 1613__SBML_DOT$SBML_DOT__peg_._2007, 1613__SBML_DOT$SBML_DOT__peg_._104, 1613__SBML_DOT$SBML_DOT__peg_._968, 1613__SBML_DOT$SBML_DOT__peg_._1118